Pathway: Valine, leucine and isoleucine degradation - Rickettsia rickettsii Brazil
KEGG pathway rrb00280
Organism: Rickettsia rickettsii Brazil (Prokaryotes > Bacteria > Alphaproteobacteria > Rickettsia)
Derived from the reference map by orthology, which does not show that the pathway is active here.
Class: Metabolism > Amino acid metabolism

Reactions
* L-Leucine <=> 4-Methyl-2-oxopentanoate. L-Leucine + 2-Oxoglutarate <=> 4-Methyl-2-oxopentanoate + L-Glutamate (R01090, EC 2.6.1.42). Catalysed by branched-chain amino acid aminotransferase: RPN_03580.
* Enzyme N6-(dihydrolipoyl)lysine => Enzyme N6-(lipoyl)lysine. Enzyme N6-(dihydrolipoyl)lysine + NAD+ <=> Enzyme N6-(lipoyl)lysine + NADH + H+ (R07618, EC 1.8.1.4). Catalysed by dihydrolipoyl dehydrogenase: RPN_00225, RPN_02635.
* Propanoyl-CoA => (S)-Methylmalonyl-CoA. ATP + Propanoyl-CoA + HCO3- <=> ADP + Orthophosphate + (S)-Methylmalonyl-CoA (R01859, EC 6.4.1.3). Catalysed by propionyl-CoA carboxylase alpha subunit: RPN_01720; propionyl-CoA carboxylase beta subunit: RPN_01715.
* Acetoacetate <=> Acetoacetyl-CoA. Succinyl-CoA + Acetoacetate <=> Succinate + Acetoacetyl-CoA (R00410, EC 2.8.3.5). Catalysed by 3-oxoacid CoA-transferase subunit A: RPN_01995; 3-oxoacid CoA-transferase subunit B: RPN_01990.
* L-Valine <=> 3-Methyl-2-oxobutanoic acid. L-Valine + 2-Oxoglutarate <=> 3-Methyl-2-oxobutanoic acid + L-Glutamate (R01214, EC 2.6.1.42). Catalysed by branched-chain amino acid aminotransferase: RPN_03580.
* L-Isoleucine <=> (S)-3-Methyl-2-oxopentanoic acid. L-Isoleucine + 2-Oxoglutarate <=> (S)-3-Methyl-2-oxopentanoic acid + L-Glutamate (R02199, EC 2.6.1.42). Catalysed by branched-chain amino acid aminotransferase: RPN_03580.
